Cardiolipin Biosynthesis CL(20:2(11Z,14Z)/16:0/16:0/20:5(5Z,8Z,11Z,14Z,17Z)) (SMP0298676, PW304319)

Organism: Mus musculus
Category: Metabolite Pathway / Metabolic
Propagated by homology from PW222327

Description
Cardiolipin (CL) is an important component of the inner mitochondrial membrane where it constitutes about 20% of the total lipid composition. It is essential for the optimal function of numerous enzymes that are involved in mitochondrial energy metabolism (Wikipedia). Cardiolipin biosynthesis occurs mainly in the mitochondria, but there also exists an alternative synthesis route for CDP-diacylglycerol that takes place in the endoplasmic reticulum. This second route may supplement this pathway. All membrane-localized enzymes are coloured dark green in the image. First, dihydroxyacetone phosphate (or glycerone phosphate) from glycolysis is used by the cytosolic enzyme glycerol-3-phosphate dehydrogenase [NAD(+)] to synthesize sn-glycerol 3-phosphate. Second, the mitochondrial outer membrane enzyme glycerol-3-phosphate acyltransferase esterifies an acyl-group to the sn-1 position of sn-glycerol 3-phosphate to form 1-acyl-sn-glycerol 3-phosphate (lysophosphatidic acid or LPA). Third, the enzyme 1-acyl-sn-glycerol-3-phosphate acyltransferase converts LPA into phosphatidic acid (PA or 1,2-diacyl-sn-glycerol 3-phosphate) by esterifying an acyl-group to the sn-2 position of the glycerol backbone. PA is then transferred to the inner mitochondrial membrane to continue cardiolipin synthesis. Fourth, magnesium-dependent phosphatidate cytidylyltransferase catalyzes the conversion of PA into CDP-diacylglycerol. Fifth, CDP-diacylglycerol--glycerol-3-phosphate 3-phosphatidyltransferase synthesizes phosphatidylglycerophosphate (PGP). Sixth, phosphatidylglycerophosphatase and protein-tyrosine phosphatase dephosphorylates PGP to form phosphatidylglycerol (PG). Last, cardiolipin synthase catalyzes the synthesis of cardiolipin by transferring a phosphatidyl group from a second CDP-diacylglycerol to PG. It requires a divalent metal cation cofactor.

Reactions among these elements
1. Dihydroxyacetone phosphate + NADH => Glycerol 3-phosphate + NAD; catalysed by Glycerol-3-phosphate dehydrogenase [NAD(+)], cytoplasmic (Gpd1)
2. Eicosadienoyl-CoA + Glycerol 3-phosphate => Coenzyme A + LysoPA(20:2(11Z,14Z)/0:0); catalysed by Glycerol-3-phosphate acyltransferase (Gpam)

Proteins
Glycerol-3-phosphate dehydrogenase [NAD(+)], cytoplasmic (Gpd1, P13707); Glycerol-3-phosphate dehydrogenase [NAD(+)], cytoplasmic (Gpd1, Q5DTS5); 1-Acyl-sn-glycerol-3-phosphate acyltransferase epsilon (Agpat5, Q9D1E8); 1-acyl-sn-glycerol-3-phosphate acyltransferase epsilon (Agpat5, Q8CGN6); Phosphatidate cytidylyltransferase 2 (Cds2, Q99L43); Phosphatidate cytidylyltransferase 2 (Cds2, Q6NSU1); CDP-diacylglycerol--glycerol-3-phosphate 3-phosphatidyltransferase, mitochondrial (Pgs1, Q8BHF7); CDP-diacylglycerol--glycerol-3-phosphate 3-phosphatidyltransferase, mitochondrial (Pgs1, Q8R4R7); Phosphatidylglycerophosphatase and protein-tyrosine phosphatase 1 (Ptpmt1, Q66GT5); Phosphatidylglycerophosphatase and protein-tyrosine phosphatase 1 (Ptpmt1, Q9D622); Glycerol-3-phosphate acyltransferase; Cardiolipin synthase

Genes in the diagram
Gpam, Crls1

Metabolites
CDP-DG(16:0/20:5(5Z,8Z,11Z,14Z,17Z)); Coenzyme A; Cytidine monophosphate; Cytidine triphosphate; Dihydroxyacetone phosphate; Eicosadienoyl-CoA; Glycerol 3-phosphate; Hydrogen Ion; LysoPA(20:2(11Z,14Z)/0:0); NAD; NADH; PA(20:2(11Z,14Z)/16:0); PG(16:0/16:0); Phosphate; Pyrophosphate; Water

References
PMID 3027100, PMID 3755721, PMID 3015943, PMID 1721057, PMID 16682971, PMID 16141072